formaldehyde assimilation II (assimilatory RuMP Cycle) in an organism or community that the file does not name
Subsystem of MJR8396C (wtscott31/megasphaera-mjr8396c-gem), a genome-scale metabolic model of an organism or community that the file does not name. It holds 32 reactions and 5 genes.

- ATP + D-fructose-6-phosphate -> H+ + ADP + D-fructose-1,6-bisphosphate in the cytosol. ATP:D-fructose-6-phosphate 1-phosphotransferase (EC 2.7.1.11), encoded by KQ958176_1_23.
- D-fructose-1,6-bisphosphate <-> Glyceraldehyde3-phosphate + Glycerone-phosphate in the cytosol. D-fructose-1,6-bisphosphate D-glyceraldehyde-3-phosphate-lyase (glycerone-phosphate-forming) (EC 4.1.2.13), encoded by KQ958176_1_44 or KQ958195_1_7.
- Sedoheptulose 1,7-bisphosphate <-> Glycerone-phosphate + D-Erythrose4-phosphate in the cytosol. Sedoheptulose 1,7-bisphosphate D-glyceraldehyde-3-phosphate-lyase (EC 4.1.2.13), encoded by KQ958176_1_44 or KQ958195_1_7.
- D-fructose-1-phosphate <-> Glycerone-phosphate + D-Glyceraldehyde in the cytosol. D-Fructose 1-phosphate D-glyceraldehyde-3-phosphate-lyase (EC 4.1.2.13), encoded by KQ958176_1_44 or KQ958195_1_7.
- 1,6-di-O-phosphonato-beta-D-fructofuranose <-> Glyceraldehyde3-phosphate + Glycerone-phosphate in the cytosol. beta-D-fructose-1,6-bisphosphate D-glyceraldehyde-3-phosphate-lyase (glycerone-phosphate-forming) (EC 4.1.2.13), encoded by KQ958176_1_44 or KQ958195_1_7.
- D-fructose-6-phosphate + Glyceraldehyde3-phosphate <-> D-Xylulose5-phosphate + D-Erythrose4-phosphate in the cytosol. D-Fructose 6-phosphate:D-glyceraldehyde-3-phosphate glycolaldehyde transferase (EC 2.2.1.1), encoded by KQ958179_1_85.
- D-Ribulose5-phosphate <-> D-Xylulose5-phosphate in the cytosol. D-Ribulose-5-phosphate 3-epimerase (EC 5.1.3.1), encoded by KQ958206_1_148.
- Glyceraldehyde3-phosphate + Sedoheptulose7-phosphate <-> ribose-5-phosphate + D-Xylulose5-phosphate in the cytosol. Sedoheptulose-7-phosphate:D-glyceraldehyde-3-phosphate glycolaldehyde transferase (EC 2.2.1.1), encoded by KQ958179_1_85.
- ribose-5-phosphate <-> D-Ribulose5-phosphate in the cytosol. D-ribose-5-phosphate aldose-ketose-isomerase (EC 5.3.1.6), no gene assigned.
- alpha-D-Ribose 5-phosphate <-> D-Ribulose5-phosphate in the cytosol. D-ribose-5-phosphate aldose-ketose-isomerase (EC 5.3.1.6), no gene assigned.
- ribose-5-phosphate + Aminofructose 6-phosphate <-> Sedoheptulose7-phosphate + Iminoerythrose 4-phosphate in the cytosol. sedoheptulose-7-phosphate:D-glyceraldehyde-3-phosphate glycolaldehydetransferase (EC 2.2.1.1), encoded by KQ958179_1_85.
- ATP + Sedoheptulose7-phosphate -> H+ + ADP + Sedoheptulose 1,7-bisphosphate in the cytosol. ATP:Sedoheptulose 7-phosphate 1-phosphotransferase (EC 2.7.1.11), encoded by KQ958176_1_23.
- CTP + Sedoheptulose7-phosphate -> H+ + CDP + Sedoheptulose 1,7-bisphosphate in the cytosol. CTP:Sedoheptulose 7-phosphate 1-phosphotransferase (EC 2.7.1.11), encoded by KQ958176_1_23.
- UTP + Sedoheptulose7-phosphate -> H+ + UDP + Sedoheptulose 1,7-bisphosphate in the cytosol. UTP:Sedoheptulose 7-phosphate 1-phosphotransferase (EC 2.7.1.11), encoded by KQ958176_1_23.
- ITP + Sedoheptulose7-phosphate -> H+ + IDP + Sedoheptulose 1,7-bisphosphate in the cytosol. ITP:Sedoheptulose 7-phosphate 1-phosphotransferase (EC 2.7.1.11), encoded by KQ958176_1_23.
- TPP + Sedoheptulose7-phosphate <-> ribose-5-phosphate + 2-(1,2-Dihydroxyethyl)-TPP in the cytosol. D-Sedoheptulose-7-phosphate:thiamin diphosphate glycolaldehydetransferase (EC 2.2.1.1), encoded by KQ958179_1_85.
- TPP + D-Xylulose5-phosphate <-> Glyceraldehyde3-phosphate + 2-(1,2-Dihydroxyethyl)-TPP in the cytosol. D-xylulose-5-phosphate:thiamin diphosphate glycolaldehydetransferase (EC 2.2.1.1), encoded by KQ958179_1_85.
- Glyceraldehyde3-phosphate + Sedoheptulose7-phosphate <-> D-Xylulose5-phosphate + alpha-D-Ribose 5-phosphate in the cytosol. Sedoheptulose-7-phosphate:D-glyceraldehyde-3-phosphate glycolaldehyde transferase (EC 2.2.1.1), encoded by KQ958179_1_85.
- Glyceraldehyde3-phosphate + 6-O-phosphonato-beta-D-fructofuranose <-> D-Xylulose5-phosphate + D-Erythrose4-phosphate in the cytosol. beta-D-Fructose 6-phosphate:D-glyceraldehyde-3-phosphate glycolaldehyde transferase (EC 2.2.1.1), encoded by KQ958179_1_85.
- Aminofructose 6-phosphate + alpha-D-Ribose 5-phosphate <-> Sedoheptulose7-phosphate + Iminoerythrose 4-phosphate in the cytosol. sedoheptulose-7-phosphate:D-glyceraldehyde-3-phosphate glycolaldehydetransferase (EC 2.2.1.1), encoded by KQ958179_1_85.
- TPP + Sedoheptulose7-phosphate <-> 2-(1,2-Dihydroxyethyl)-TPP + alpha-D-Ribose 5-phosphate in the cytosol. D-Sedoheptulose-7-phosphate:thiamin diphosphate glycolaldehydetransferase (EC 2.2.1.1), encoded by KQ958179_1_85.
- CTP + D-fructose-6-phosphate -> H+ + CDP + D-fructose-1,6-bisphosphate in the cytosol. CTP:D-fructose-6-phosphate 1-phosphotransferase (EC 2.7.1.11), encoded by KQ958176_1_23.
- UTP + D-fructose-6-phosphate -> H+ + UDP + D-fructose-1,6-bisphosphate in the cytosol. UTP:D-fructose-6-phosphate 1-phosphotransferase (EC 2.7.1.11), encoded by KQ958176_1_23.
- ITP + D-fructose-6-phosphate -> H+ + IDP + D-fructose-1,6-bisphosphate in the cytosol. ITP:D-fructose-6-phosphate 1-phosphotransferase (EC 2.7.1.11), encoded by KQ958176_1_23.
- ATP + D-Tagatose 6-phosphate -> H+ + ADP + D-Tagatose 1,6-biphosphate in the cytosol. ATP:D-tagatose-6-phosphate 1-phosphotransferase (EC 2.7.1.11), encoded by KQ958176_1_23.
- CTP + D-Tagatose 6-phosphate -> H+ + CDP + D-Tagatose 1,6-biphosphate in the cytosol. CTP:D-Tagatose 6-phosphate 1-phosphotransferase (EC 2.7.1.11), encoded by KQ958176_1_23.
- UTP + D-Tagatose 6-phosphate -> H+ + UDP + D-Tagatose 1,6-biphosphate in the cytosol. UTP:D-Tagatose 6-phosphate 1-phosphotransferase (EC 2.7.1.11), encoded by KQ958176_1_23.
- ITP + D-Tagatose 6-phosphate -> H+ + IDP + D-Tagatose 1,6-biphosphate in the cytosol. ITP:D-Tagatose 6-phosphate 1-phosphotransferase (EC 2.7.1.11), encoded by KQ958176_1_23.
- CTP + 6-O-phosphonato-beta-D-fructofuranose -> H+ + CDP + 1,6-di-O-phosphonato-beta-D-fructofuranose in the cytosol. CTP:D-fructose-6-phosphate 1-phosphotransferase (EC 2.7.1.11), encoded by KQ958176_1_23.
- UTP + 6-O-phosphonato-beta-D-fructofuranose -> H+ + UDP + 1,6-di-O-phosphonato-beta-D-fructofuranose in the cytosol. UTP:D-fructose-6-phosphate 1-phosphotransferase (EC 2.7.1.11), encoded by KQ958176_1_23.
- ITP + 6-O-phosphonato-beta-D-fructofuranose -> H+ + IDP + 1,6-di-O-phosphonato-beta-D-fructofuranose in the cytosol. ITP:D-fructose-6-phosphate 1-phosphotransferase (EC 2.7.1.11), encoded by KQ958176_1_23.
- ATP + 6-O-phosphonato-beta-D-fructofuranose -> H+ + ADP + 1,6-di-O-phosphonato-beta-D-fructofuranose in the cytosol. ATP:D-fructose-6-phosphate 1-phosphotransferase (EC 2.7.1.11), encoded by KQ958176_1_23.